Nucleotide salvage pathway in Coprococcus nov ERR1203948
Subsystem of AGORA2 Coprococcus nov ERR1203948, a genome-scale metabolic model of Coprococcus nov ERR1203948, version 2.01. It holds 4 reactions and 3 genes.

1. Adenine Phosphoribosyltransferase (ADPT), EC 2.4.2.7, 2.4.2.8
   Adenine + 5-Phospho-alpha-D-ribose 1-diphosphate => AMP + Diphosphate  (cytosol)
   Genes: ERR1203948.contigs.RAST.CDS.2825
   Rhea 16612; KEGG R00190; MetaNetX MNXR95482

2. Guanine Phosphoribosyltransferase (GUAPRT), EC 2.4.2.22, 2.4.2.7, 2.4.2.8
   Guanine + 5-Phospho-alpha-D-ribose 1-diphosphate => GMP + Diphosphate  (cytosol)
   Genes: ERR1203948.contigs.RAST.CDS.1304
   Rhea 25427; KEGG R01229; MetaNetX MNXR100409

3. Hypoxanthine Phosphoribosyltransferase (Hypoxanthine) (HXPRT), EC 2.4.2.8
   Hypoxanthine + 5-Phospho-alpha-D-ribose 1-diphosphate => IMP + Diphosphate  (cytosol)
   Genes: ERR1203948.contigs.RAST.CDS.1304
   Rhea 17976; KEGG R01132; MetaNetX MNXR100752

4. uracil phosphoribosyltransferase (UPPRT), EC 2.4.2.9
   5-Phospho-alpha-D-ribose 1-diphosphate + uracil => Diphosphate + UMP  (cytosol)
   Genes: unknown gene and ERR1203948.contigs.RAST.CDS.1816
   KEGG R00966; MetaNetX MNXR105142